Path2Models BMID000000142352: C5-Branched dibasic acid metabolism
Organism: Pseudomonas sp. UW4
6 reactions and 10 genes.
The model assigns no subsystems; reactions are grouped by the KEGG pathway of their KEGG reaction, so a group may be only a fragment of its pathway. Arrows are two-way because the pipeline did not curate directions.

1. R03898 (MNXR15483_i), EC 4.2.1.35
   H2O + citraconate(2-) <=> D-erythro-3-methylmalate(2-)  (intracellular)
   Genes: PputUW4_03450 or PputUW4_03451

2. (2R,3S)-3-methylmalate:NAD+ oxidoreductase (MNXR14719_i), EC 1.1.1.85, 1.1.1.n5
   NADH(2-) + CO(2) + 2-oxobutanoate <=> D-erythro-3-methylmalate(2-) + NAD(+)  (intracellular)
   Genes: PputUW4_03448

3. (R)-2-Methylmalate hydro-lyase (MNXR7636_i), EC 4.2.1.35
   H2O + citraconate(2-) <=> D-citramalate(2-)  (intracellular)
   Genes: PputUW4_03450 or PputUW4_03451

4. pyruvate:pyruvate acetaldehydetransferase (decarboxylating) (MNXR392_i), EC 2.2.1.6, 4.1.3.18
   H(+) + 2 pyruvate <=> CO(2) + 2-acetyllactate  (intracellular)
   Genes: PputUW4_00877 or PputUW4_04355 or PputUW4_04612 or PputUW4_04613

5. 4-hydroxy-4-methyl-2-oxoglutarate pyruvate-lyase (pyruvate-forming) (MNXR7097_i), EC 4.1.3.17
   2 pyruvate <=> 4-hydroxy-4-methyl-2-oxoglutarate(2-)  (intracellular)
   Genes: PputUW4_03333

6. Itaconate:CoA ligase (ADP-forming) (MNXR3139_i), EC 6.2.1.5
   CoA + itaconate(2-) + ATP <=> itaconyl-CoA(5-) + ADP + phosphate  (intracellular)
   Genes: PputUW4_03797 or PputUW4_03798

Genes: PputUW4_03450, PputUW4_03451, PputUW4_03448, PputUW4_00877, PputUW4_04355, PputUW4_04612, PputUW4_04613, PputUW4_03333, PputUW4_03797, PputUW4_03798